One subsystem of Path2Models BMID000000142458, a genome-scale metabolic model of Propionibacterium acnes ATCC 11828: 4 reactions and 4 genes.
The model assigns no subsystems; reactions are grouped by the KEGG pathway of their KEGG reaction, so a group may be only a fragment of its pathway. Arrows are two-way because the pipeline did not curate directions.

reaction | equation | compartment | EC | gene rule | PMID
ATP:D-glucose 6-phosphotransferase | H(+) + beta-D-glucose 6-phosphate(2-) + ADP <=> ATP + D-glucopyranose | intracellular | 2.7.1.1, 2.7.1.2 | TIIST44_10835 | -
dTTP:alpha-D-glucose-1-phosphate thymidylyltransferase | H(+) + diphosphate(3-) + dTDP-alpha-D-glucose <=> H(+) + dTTP(3-) + alpha-D-glucose 1-phosphate(2-) | intracellular | 2.7.7.24, 2.7.7.33 | TIIST44_04260 | -
alpha-D-Glucose 1-phosphate 1,6-phosphomutase | beta-D-glucose 6-phosphate(2-) <=> alpha-D-glucose 1-phosphate(2-) | intracellular | 5.4.2.2, 5.4.2.5 | TIIST44_09115 | -
myo-Inositol:NAD+ 2-oxidoreductase | H(+) + NADH(2-) + 2,4,6/3,5-pentahydroxycyclohexanone <=> myo-inositol + NAD(+) | intracellular | 1.1.1.18 | TIIST44_07100 | -

Genes: TIIST44_10835, TIIST44_04260, TIIST44_09115, TIIST44_07100

Subsystem: Streptomycin biosynthesis